861.5 (emmamglass/Bacterial_Pathogens_GENRE_Database): Lipopolysaccharide biosynthesis
Organism: Fusobacterium ulcerans
20 reactions and 24 genes.
The model file names no subsystems; reactions are grouped by the subsystem or pathway that their identifiers have in BiGG, VMH, KEGG or MetaCyc, so a group may be only a fragment of its pathway.
The model names genes by KEGG entries, such as ful:C4N20_04105. These are probably homologs, not this organism's own genes.

1. sedoheptulose 7-phosphate isomerase (rxn13947_c), EC 5.3.1.28
   Sedoheptulose7-phosphate <-> D-Glycero-D-manno-heptose7-phosphate  (cytosol)
   Genes: ful:C4N20_04105 or ful:C4N20_01240

2. D-glycero-D-manno-heptose 7-phosphate kinase (rxn13941_c), EC 2.7.1.167
   ATP + D-Glycero-D-manno-heptose7-phosphate <-> ADP + H+ + D-Glycero-D-manno-heptose1-7-bisphosphate  (cytosol)
   Genes: ful:C4N20_04805

3. D-Glycero-Beta-D-Manno-Heptose 1,7-Bisphosphate 7-Phosphohydrolase (rxn03919_c), EC 3.1.3.82
   D-Glycero-D-manno-heptose1-7-bisphosphate + H2O <-> D-Glycero-D-manno-heptose1-phosphate + Phosphate  (cytosol)
   Genes: ful:C4N20_06425

4. D-glycero-D-manno-hepose 1-phosphate adenyltransferase (rxn13940_c), EC 2.7.7.70
   ATP + D-Glycero-D-manno-heptose1-phosphate -> ADP-D-glycero-D-manno-heptose + PPi  (cytosol)
   Genes: ful:C4N20_02920 or ful:C4N20_04805

5. ADP-D-glycero-D-manno-heptose 6-epimerase (rxn03511_c), EC 5.1.3.20
   ADP-D-glycero-D-manno-heptose <-> ADP-L-glycero-D-manno-heptose  (cytosol)
   Genes: ful:C4N20_03725

6. D-glycero-alpha-D-manno-heptose 7-phosphate aldose-ketose-isomerase (rxn16611_c), EC 5.3.1.28
   Sedoheptulose7-phosphate <-> (5R)-5-[(1R)-1-hydroxy-2-(phosphonatooxy)ethyl]-alpha-D-lyxopyranose  (cytosol)
   Genes: ful:C4N20_04105 or ful:C4N20_01240

7. ATP:D-glycero-alpha-D-manno-heptose 7-phosphate 1-phosphotransferase (rxn16612_c), EC 2.7.1.168
   ATP + (5R)-5-[(1R)-1-hydroxy-2-(phosphonatooxy)ethyl]-alpha-D-lyxopyranose <-> (5R)-5-[(1R)-1-hydroxy-2-(phosphonatooxy)ethyl]-1-O-phosphonato-alpha-D-lyxopyranose + ADP + H+  (cytosol)
   Genes: ful:C4N20_04110

8. D-Glycero-Alpha-D-Manno-Heptose 1,7-Bisphosphate 7-Phosphohydrolase (rxn16613_c), EC 3.1.3.83
   H2O + (5R)-5-[(1R)-1-hydroxy-2-(phosphonatooxy)ethyl]-1-O-phosphonato-alpha-D-lyxopyranose <-> 1-O-phosphonato-D-glycero-alpha-D-manno-heptopyranose + Phosphate  (cytosol)
   Genes: ful:C4N20_06425

9. Udp-2,3-Bis(3-Hydroxytetradecanoyl)Glucosamine:2,3-Bis-(3-Hydroxytetradecanoyl)-Alpha-D-Glucosaminyl-1-Phosphate 2,3-Bis(3-Hydroxytetradecanoyl)-Glucosaminyltransferase (rxn03159_c), EC 2.4.1.182
   Lipid X + UDP-2,3-bis(3-hydroxytetradecanoyl)glucosamine <-> Lipid A disaccharide + UDP  (cytosol)
   Genes: ful:C4N20_02280 or hmc:HYPMC_2860 or bacc:BRDCF_p905

10. Lipid-A 4'-Kinase (rxn27286_c), EC 2.7.1.130
   Lipid A disaccharide + ATP <-> ADP + H+ + Lipid IV(A)  (cytosol)
   Genes: paeu:BN889_03330 or ful:C4N20_09905

11. Cmp-3-Deoxy-D-Manno-Oct-2-Ulosonate:Lipid Iva 3-Deoxy-D-Manno-Oct-2-Ulosonate Transferase (rxn03182_c), EC 2.4.99.12
   CMP-KDO + Lipid IV(A) <-> KDO-lipid IV(A) + CMP + H+  (cytosol)
   Genes: hhl:Halha_2401 or hor:Hore_18890 or goy:GLS_c20980

12. Cmp-3-Deoxy-D-Manno-Oct-2-Ulosonate:(Kdo)-Lipid Iva 3-Deoxy-D-Manno-Oct-2-Ulosonate Transferase (rxn03439_c), EC 2.4.99.13
   CMP-KDO + KDO-lipid IV(A) <-> kdo2-lipid iva + CMP + H+  (cytosol)
   Genes: hhl:Halha_2401 or hor:Hore_18890 or goy:GLS_c20980

13. LAUROYLACYLTRAN-RXN (rxn20026_c), EC 2.3.1.-, 2.3.1.241
   kdo2-lipid iva + Dodecanoyl-ACP <-> Lauroyl-KDO2-lipid IV(A) + ACP  (cytosol)
   Genes: ful:C4N20_15280

14. Endotoxin Synthesis (myristoyl transferase) (rxn06848_c), EC 2.3.1.-
   kdo2-lipid a + ACP <-> Lauroyl-KDO2-lipid IV(A) + Myristoyl-ACP  (cytosol)
   Genes: btrh:F543_17070

15. (3R)-3-Hydroxymyristoyl-[Acyl-Carrier Protein]:Udp-3-O-[(3R)-3-Hydroxymyristoyl]-Alpha-D-Glucosamine N-Acetyltransferase (rxn06723_c), EC 2.3.1.191
   UDP-2,3-bis(3-hydroxytetradecanoyl)glucosamine + ACP <-> UDP-3-O-(beta-hydroxymyristoyl)-D-glucosamine + HMA  (cytosol)
   Genes: ful:C4N20_00040

16. LpxC deacetylase (rxn31098_c), EC 3.5.1.108
   H2O + UDP-3-O-(beta-hydroxymyristoyl)-N-acetylglucosamine <-> Acetate + UDP-3-O-(beta-hydroxymyristoyl)-D-glucosamine  (cytosol)
   Genes: ful:C4N20_02300

17. (R)-3-Hydroxytetradecanoly-[Acyl-Carrier-Protein]:Udp-N-Acetyl-Glucosamine 3-O-(3-Hydroxytetradecanoyl)Transferase (rxn06729_c), EC 2.3.1.129
   UDP-N-acetylglucosamine + H+ + HMA <-> UDP-3-O-(beta-hydroxymyristoyl)-N-acetylglucosamine + ACP  (cytosol)
   Genes: ful:C4N20_02290

18. 2-Dehydro-3-deoxy-D-octonate-8-phosphate (rxn32365_c), EC 2.5.1.55, 4.1.2.16
   H2O + Phosphoenolpyruvate + D-Arabinose5-phosphate -> Phosphate + 3-Deoxy-D-manno-octulosonate8-phosphate  (cytosol)
   Genes: ful:C4N20_07730

19. 3-Deoxy-Manno-Octulosonate-8-Phosphatase (rxn32076_c), EC 3.1.3.45
   3-Deoxy-D-manno-octulosonate8-phosphate + H2O -> KDO + Phosphate  (cytosol)
   Genes: ful:C4N20_11805 or era:ERE_05920

20. CTP:3-deoxy-D-manno-octulosonate cytidylyltransferase (rxn02405_c), EC 2.7.7.38
   CTP + KDO -> CMP-KDO + PPi + H+  (cytosol)
   Genes: ful:C4N20_10570